One subsystem of 2775506928_genes (wtscott31/megasphaera-mjr8396c-gem), a genome-scale metabolic model of an organism or community that the file does not name: 5 reactions and 3 genes.

1. D-fructose-1,6-bisphosphate D-glyceraldehyde-3-phosphate-lyase (glycerone-phosphate-forming), EC 4.1.2.13
   D-fructose-1,6-bisphosphate <=> Glyceraldehyde3-phosphate + Glycerone-phosphate  (cytosol)
   Genes: 2776382241 or 2776382629

2. Sedoheptulose 1,7-bisphosphate D-glyceraldehyde-3-phosphate-lyase, EC 4.1.2.13
   Sedoheptulose 1,7-bisphosphate <=> Glycerone-phosphate + D-Erythrose4-phosphate  (cytosol)
   Genes: 2776382241 or 2776382629

3. D-Fructose 1-phosphate D-glyceraldehyde-3-phosphate-lyase, EC 4.1.2.13
   D-fructose-1-phosphate <=> Glycerone-phosphate + D-Glyceraldehyde  (cytosol)
   Genes: 2776382241 or 2776382629

4. beta-D-fructose-1,6-bisphosphate D-glyceraldehyde-3-phosphate-lyase (glycerone-phosphate-forming), EC 4.1.2.13
   1,6-di-O-phosphonato-beta-D-fructofuranose <=> Glyceraldehyde3-phosphate + Glycerone-phosphate  (cytosol)
   Genes: 2776382241 or 2776382629

5. ATP:Sedoheptulose 7-phosphate 1-phosphotransferase, EC 2.7.1.11
   ATP + Sedoheptulose7-phosphate => H+ + ADP + Sedoheptulose 1,7-bisphosphate  (cytosol)
   Genes: 2776382220

Genes: 2776382241, 2776382629, 2776382220

Subsystem: sedoheptulose bisphosphate bypass